Organism: Saccharomyces cerevisiae S288C
Source: YMDB

## Proteins
Probable 1-acyl-sn-glycerol-3-phosphate acyltransferase (SLC1, YDL052C, P33333); Glycerol-3-phosphate O-acyltransferase 1 (GPT1, YBL011W, P32784); Glycerol-3-phosphate O-acyltransferase 2 (GPT2, YKR067W, P36148); Lysophospholipid acyltransferase (ALE1, YOR175C, Q08548); CDP-diacylglycerol--glycerol-3-phosphate 3-phosphatidyltransferase (PGS1, YCL004W, P25578); Phosphatidate cytidylyltransferase (CDS1, YBR029C, P38221); Cardiolipin synthase (CRD1, YDL142C, Q07560); Lipase 5 (TGL5, YOR081C, Q12043); Lipase 4 (TGL4, YKR089C, P36165); Phosphatidylglycerophosphatase GEP4, mitochondrial (GEP4, YHR100C, P38812); Taz1p (N1NWI7); Cld1p (N1P9W4); Mitochondrial distribution and morphology protein 35 (MDM35, YKL053C-A, O60200); Mitochondrial distribution and morphology protein 10 (MDM10, YAL010C, P18409); Maintenance of mitochondrial morphology protein 1 (MMM1, YLL006W, P41800); Mitochondrial distribution and morphology protein 34 (MDM34, YGL219C, P53083); Phosphatidate cytidylyltransferase, mitochondrial (TAM41, YGR046W, P53230); Protein UPS1, mitochondrial (UPS1, YLR193C, Q05776); Lysophosphatidic acid:oleoyl-CoA acyltransferase 1 (LOA1, YPR139C, Q06508); Mitochondrial distribution and morphology protein 12 (MDM12, YOL009C, Q92328)

## Metabolites
Coenzyme A; Glycerol 3-phosphate; Pyrophosphate; LPA(16:0/0:0); Cytidine triphosphate; Palmityl-CoA; Dihydroxyacetone phosphate; Cytidine monophosphate; NADPH; NADP; hexadec-2-enoyl-CoA; palmitoyl-CoA; hydron; water; phosphate; PA(16:0/16:1(9Z)); CL(12:0/12:0/18:1(9Z)/28:0); 1-MLCL(0:0/12:0/12:0/18:1(9Z)); 2-MLCL(12:0/12:0/18:1(9Z)/0:0); CDP-DG(12:0/12:0); CDP-DG(18:1(9Z)/28:0); PA(12:0/12:0); PG(12:0/12:0); Glycerone phosphate; PGP(12:0/12:0)

## Reactions of these enzymes among the pathway's metabolites
1. PA(12:0/12:0) + Hydrogen Ion + Cytidine triphosphate => Pyrophosphate + CDP-DG(12:0/12:0); enzyme: Phosphatidate cytidylyltransferase (CDS1), Phosphatidate cytidylyltransferase, mitochondrial (TAM41)
2. CDP-DG(12:0/12:0) + Glycerol 3-phosphate => PGP(12:0/12:0) + Hydrogen Ion + Cytidine monophosphate; enzyme: CDP-diacylglycerol--glycerol-3-phosphate 3-phosphatidyltransferase (PGS1)
3. PGP(12:0/12:0) + Water => Phosphate + PG(12:0/12:0); enzyme: Phosphatidylglycerophosphatase GEP4, mitochondrial (GEP4)
4. PG(12:0/12:0) + CDP-DG(18:1(9Z)/28:0) => Cytidine monophosphate + Hydrogen Ion + CL(12:0/12:0/18:1(9Z)/28:0); enzyme: Cardiolipin synthase (CRD1)
5. CL(12:0/12:0/18:1(9Z)/28:0) => 1-MLCL(0:0/12:0/12:0/18:1(9Z)); enzyme: Cld1p (N1P9W4)
6. 2-MLCL(12:0/12:0/18:1(9Z)/0:0) => CL(12:0/12:0/18:1(9Z)/28:0); enzyme: Taz1p (N1NWI7)

Pathway: Cardiolipin Biosynthesis CL(12:0/12:0/18:1(9Z)/28:0) (PW006048)